Glutamate metabolism in Prevotella veroralis DSM 19559 JCM 6290
Subsystem of EMBL GEMs Prevotella veroralis DSM 19559 JCM 6290, a genome-scale metabolic model of Prevotella veroralis DSM 19559 JCM 6290. It holds 5 reactions and 5 genes.
The model file names no subsystems; reactions are grouped by the subsystem or pathway that their identifiers have in BiGG, VMH, KEGG or MetaCyc, so a group may be only a fragment of its pathway.

1. Glutaminase, EC 6.3.5.5
   L-Glutamine + H2O -> L-Glutamate + Ammonium  (periplasm)
   Genes: WP_004381659.1

2. Glutamine synthetase, EC 6.3.1.2
   ATP + L-Glutamate + Ammonium -> ADP + L-Glutamine + H+ + Phosphate  (cytosol)
   Genes: WP_018910779.1 or WP_018911055.1

3. Glutaminase, EC 6.3.5.5
   L-Glutamine + H2O -> L-Glutamate + Ammonium  (cytosol)
   Genes: WP_024985839.1

4. Glutamate dehydrogenase  NAD, EC 1.4.1.4
   L-Glutamate + H2O + NAD+ -> 2-Oxoglutarate + H+ + NADH + Ammonium  (cytosol)
   Genes: WP_018910400.1

5. Glutamate dehydrogenase (NADP), EC 1.4.1.4
   L-Glutamate + H2O + NADP+ <-> 2-Oxoglutarate + H+ + NADPH + Ammonium  (cytosol)
   Genes: WP_018910400.1